# Cardiolipin Biosynthesis CL(15:0/16:0/i-20:0/25:0) (SMP0204891)

Organism: Homo sapiens
Category: Metabolite Pathway / Metabolic

## Description
Cardiolipin (CL) is an important component of the inner mitochondrial membrane where it constitutes about 20% of the total lipid composition. It is essential for the optimal function of numerous enzymes that are involved in mitochondrial energy metabolism (Wikipedia). Cardiolipin biosynthesis occurs mainly in the mitochondria, but there also exists an alternative synthesis route for CDP-diacylglycerol that takes place in the endoplasmic reticulum. This second route may supplement this pathway. All membrane-localized enzymes are coloured dark green in the image. First, dihydroxyacetone phosphate (or glycerone phosphate) from glycolysis is used by the cytosolic enzyme glycerol-3-phosphate dehydrogenase [NAD(+)] to synthesize sn-glycerol 3-phosphate. Second, the mitochondrial outer membrane enzyme glycerol-3-phosphate acyltransferase esterifies an acyl-group to the sn-1 position of sn-glycerol 3-phosphate to form 1-acyl-sn-glycerol 3-phosphate (lysophosphatidic acid or LPA). Third, the enzyme 1-acyl-sn-glycerol-3-phosphate acyltransferase converts LPA into phosphatidic acid (PA or 1,2-diacyl-sn-glycerol 3-phosphate) by esterifying an acyl-group to the sn-2 position of the glycerol backbone. PA is then transferred to the inner mitochondrial membrane to continue cardiolipin synthesis. Fourth, magnesium-dependent phosphatidate cytidylyltransferase catalyzes the conversion of PA into CDP-diacylglycerol. Fifth, CDP-diacylglycerol--glycerol-3-phosphate 3-phosphatidyltransferase synthesizes phosphatidylglycerophosphate (PGP). Sixth, phosphatidylglycerophosphatase and protein-tyrosine phosphatase dephosphorylates PGP to form phosphatidylglycerol (PG). Last, cardiolipin synthase catalyzes the synthesis of cardiolipin by transferring a phosphatidyl group from a second CDP-diacylglycerol to PG. It requires a divalent metal cation cofactor.

## References
PMID 16678169, PMID 21173190, PMID 22409430, PMID 16460752, PMID 24549054, PMID 7772607, PMID 14702039, PMID 17974005